iMO1056 (opencobra/cobratoolbox): Reactions with no subsystem
Organism: Pseudomonas aeruginosa PAO1
51 reactions.

1. glycogen demand (DM_glycogen_c)
   Glycogen C6H10O5 → glycogen  (cytosol) Closed in the default model.

2. 1,3-diaminopropane oxidase (13DAMPPOX)
   O2 + H2O + 1,3-Diaminopropane → H+ + Ammonium + Hydrogen peroxide + 3-aminopropanaldehyde  (cytosol)

3. unknown enzyme (3H3H)
   H2O + beta-hydroxydecanoyl-beta-hydroxydecanoyl-S-CoA → 3-hydroxydecanoyl-3-hydroxydecanoate + CoA  (cytosol)

4. 4-aminobutanoate cyclization reaction (4ABUTNC)
   4-Aminobutanal → 1-pyrroline + H2O + H+  (cytosol)

5. 5mta transport irreversible, extracellular (5MTAti)
   5-Methylthioadenosine [cytosol] → 5-Methylthioadenosine [extracellular]

6. acyl-CoA dehydrogenase (butanoyl-CoA) (ACOAD1), EC 1.3.1.44, 1.3.1.9, 1.3.99.2
   NADH + trans-But-2-enoyl-CoA + H+ ⇌ Butanoyl-CoA + NAD+  (cytosol)

7. fatty acid oxidation (Butanoyl-CoA ) (FAO4)
   Butanoyl-CoA + H2O + NAD+ + FAD → Acetoacetyl-CoA + H+ + NADH + FADH2  (cytosol)

8. acetate transport in/out via proton symport (ACt6)
   Acetate [extracellular] + H+ [extracellular] ⇌ Acetate [cytosol] + H+ [cytosol]

9. allantoinase (ALLTN), EC 3.5.2.5
   H2O + Allantoin → Allantoate + H+  (cytosol)

10. ATP maintenance requirment (ATPM), EC 3.6.1.15, 3.6.1.3, 3.6.1.5
   ATP + H2O → ADP + Phosphate + H+  (cytosol)

11. Butanediol transport in/out via proton symport (BTDt6__RR)
   (R,R)-2,3-Butanediol [extracellular] + H+ [extracellular] ⇌ (R,R)-2,3-Butanediol [cytosol] + H+ [cytosol]

12. CO2 transport out via diffusion (CO2t)
   CO2 [extracellular] ⇌ CO2 [cytosol]

13. deoxyadenosine transport (DAD__5t)
   5'-Deoxyadenosine [cytosol] ⇌ 5'-Deoxyadenosine [extracellular]

14. 2,3-dihydroxybenzoate adenylate synthase (DHBSr), EC 2.7.7.58
   2,3-Dihydroxybenzoate + H+ + ATP ⇌ Diphosphate + (2,3-Dihydroxybenzoyl)adenylate  (cytosol)

15. Diamine oxidase (DIAOX)
   1,5-Diaminopentane + O2 → I-piperideine + H+ + Ammonium + Hydrogen peroxide  (cytosol)

16. delta-aminovalerate synthesis (DAMVALs)
   2 H2O + I-piperideine → delta-aminovalerate  (cytosol)

17. delta-aminovalerate aminotransferase (25DOPs)
   delta-aminovalerate + 2-Oxoglutarate → 2 H+ + glutarate semialdehyde + L-Glutamate  (cytosol)

18. Pseudomonas biomass w/ heme (PA_Biomass6_DM)
   0.20955 L-Aspartate + 0.000366 NADPH + 4.5e-05 Acetyl-CoA + 0.20955 L-Asparagine + 0.133601 L-Methionine + 0.032027 Putrescine + 0.022602 dTTP + 0.082357 L-Histidine + 0.532577 Glycine + 0.298316 L-Lysine + 2e-06 Succinyl-CoA + 0.220534 L-Threonine + 0.367862 L-Valine + 0.252562 L-Isoleucine + 41.8483 ATP + 0.049414 L-Tryptophan + 0.000915 AMP + 0.119875 L-Tyrosine + 0.22877 L-Glutamine + 0.006405 Spermidine + 0.1153 CTP + 0.161054 L-Phenylalanine + 0.185761 GTP + 0.18759 L-Serine + 1e-06 Protoheme + 0.007686 Pseudomonas aeruginosa LPS core + KDO2-lipidA + 41.6918 H2O + 0.22877 L-Glutamate + 0.124451 UTP + 0.023243 dCTP + 9.6e-05 cardiolipin + 0.022602 dATP + 0.079612 L-Cysteine + 0.140922 Glycogen C6H10O5 + 0.391654 L-Leucine + 0.000353 phosphatidylglycerol + 0.001462 phosphatidylethanolamine + 0.25714 L-Arginine + 0.002745 UDPglucose + 0.001967 NAD+ + 0.446559 L-Alanine + 0.045754 5-Methyltetrahydrofolate + 4.5e-05 NADH + 0.025256 Peptidoglycan subunit of Escherichia coli + 4.5e-05 FAD + 0.192166 L-Proline + 0.000118 NADP+ + 3.9e-05 phosphatidylserine + 0.023243 dGTP + 5e-06 CoA → 41.6936 Phosphate + 41.6914 H+ + 0.668191 Diphosphate + 41.6918 ADP  (cytosol)

19. phosphoserine transaminase (PSERT), EC 2.6.1.52
   3-Phosphohydroxypyruvate + L-Glutamate → O-Phospho-L-serine + 2-Oxoglutarate  (cytosol)

20. Biomass reaction for E coli precursor (core) growth (DM_EC_PREGRO)
   0.1 D-Fructose 6-phosphate + 2.8 Pyruvate + 0.5 Phosphoenolpyruvate + 0.1 Glyceraldehyde 3-phosphate + 0.4 D-Erythrose 4-phosphate + 1.5 3-Phospho-D-glycerate + 18.2 NADPH + 0.9 alpha-D-Ribose 5-phosphate + 41.3 ATP + 1.8 Oxaloacetate + 3.7 Acetyl-CoA + 3.5 NAD+ + 0.2 D-Glucose 6-phosphate + 1.1 2-Oxoglutarate → 3.5 NADH + 18.2 NADP+ + 41.3 Phosphate + 3.7 CoA + 41.3 ADP + 9 H+  (cytosol) Closed in the default model.

21. phosphoserine phosphatase (L-serine) (PSP_L), EC 3.1.3.3
   H2O + O-Phospho-L-serine → Phosphate + L-Serine  (cytosol)

22. glutarate-semialdehyde dehydrogenase (GLUSD)
   NAD+ + H2O + glutarate semialdehyde → 2 H+ + NADH + Glutarate  (cytosol)

23. glutaryl-coa synthetase (GLUTCOAs)
   ATP + Glutarate + CoA → Phosphate + Glutaryl-CoA + ADP  (cytosol)

24. ethanol transport in/out via diffusion (ETOHt1)
   Ethanol [extracellular] ⇌ Ethanol [cytosol]

25. L-glutamate 5-semialdehyde dehydratase (spontaneous) (G5SADs)
   L-Glutamate 5-semialdehyde ⇌ 1-Pyrroline-5-carboxylate + H2O + H+  (cytosol)

26. Glycoaldehydye reversible transport (GCALDt)
   Glycolaldehyde [extracellular] ⇌ Glycolaldehyde [cytosol]

27. glucose-1-phosphate adenylyltransferase (GLGC), EC 2.7.7.27
   ATP + H+ + D-Glucose 1-phosphate → ADPglucose + Diphosphate  (cytosol)

28. glutarate transport via h+ symport (GLUTARt)
   Glutarate [extracellular] + H+ [extracellular] → Glutarate [cytosol] + H+ [cytosol]

29. glycerol transport in/out via diffusion reversible (GLYCt5)
   Glycerol [cytosol] ⇌ Glycerol [extracellular]

30. H2O transport via diffusion (H2Ot5)
   H2O [extracellular] ⇌ H2O [cytosol]

31. NADPH:6,7-dihydropteridine oxidoreductase (HPDOAi)
   6,7-Dihydrobiopterin + NADPH + H+ → Tetrahydrobiopterin + NADP+  (cytosol)

32. homoserine lactonase (HSLAC)
   homoserine lactone + H2O → L-Homoserine  (cytosol)

33. methylmalonyl-CoA epimerase (MME), EC 5.1.99.1
   (R)-Methylmalonyl-CoA ⇌ (S)-Methylmalonyl-CoA  (cytosol)

34. methylmalonyl-CoA mutase (MMM)
   (R)-Methylmalonyl-CoA → Succinyl-CoA  (cytosol)

35. nitrogen transport diffusion (N2t)
   N2 [cytosol] ⇌ N2 [extracellular]

36. NH4OH dissociation (NH4OHD)
   Ammonium hydroxide + H+ ⇌ Ammonium + H2O  (cytosol)

37. O2 transport in via diffusion (O2t)
   O2 [extracellular] ⇌ O2 [cytosol]

38. L-rhamnotransferase (PA_CORE5s)
   2 dTDP-6-deoxy-L-mannose + Pseudomonas aeruginosa LPS core precursor 4 + KDO2-lipidA → Pseudomonas aeruginosa LPS core precursor 5 + KDO2-lipidA + 2 dTDP  (cytosol)

39. Pseudomonas aeruginosa LPS lumped L-ala and CONH2 addition reaction (PA_COREs)
   L-Alanine + Pseudomonas aeruginosa LPS core precursor 7 + KDO2-lipidA + Carbamoyl phosphate → Phosphate + Pseudomonas aeruginosa LPS core + KDO2-lipidA + H2O  (cytosol)

40. Pseudomonas aeruginosa LPS A-band synthesis (PA_LPS_As)
   Pseudomonas aeruginosa LPS core + KDO2-lipidA + Rha-(a1,2)-Rha-(a1,3)-Rha-(a1,3)-Rha-(a1,3)-N-acetylglucosamine pyrophosphorylundecaprenol → Pseudomonas aeruginosa A-band lipopolysaccharide + Undecaprenyl diphosphate  (cytosol)

41. UDP-sugar hydrolase (PA_USHD)
   UDP-2-NH-(3OH-C12:0),3-O-(3OH-C10:0)glucosamine + H2O → UMP + Pseudomonas aeruginosa Lipid X + 2 H+  (cytosol)

42. phosphoglycerate dehydrogenase (PGCD), EC 1.1.1.95
   3-Phospho-D-glycerate + NAD+ → NADH + H+ + 3-Phosphohydroxypyruvate  (cytosol)

43. L-phenylalanine transport in/out via proton symport (PHEt6)
   L-Phenylalanine [extracellular] + H+ [extracellular] ⇌ L-Phenylalanine [cytosol] + H+ [cytosol]

44. protoporphyrinogen oxidase anaerobic (PPPGOan)
   Protoporphyrinogen IX → Protoporphyrin + 6 H+  (cytosol)

45. Peptidoglycan subunit synthesis (PPTGS)
   Undecaprenyl-diphospho-N-acetylmuramoyl-(N-acetylglucosamine)-L-alanyl-D-glutamyl-meso-2,6-diaminopimeloyl-D-alanyl-D-alanine → Undecaprenyl diphosphate + H+ + Peptidoglycan subunit of Escherichia coli  (cytosol)

46. PQS release (PQSr)
   2-heptyl-3-hydroxy-4-quinolone [cytosol] ⇌ 2-heptyl-3-hydroxy-4-quinolone [extracellular]

47. pyruvate reversible transport via proton symport (PYRt2)
   Pyruvate [extracellular] + H+ [extracellular] ⇌ Pyruvate [cytosol] + H+ [cytosol]

48. L-Serine transport via ABC system (SERabc)
   ATP [cytosol] + H2O [cytosol] + L-Serine [extracellular] → Phosphate [cytosol] + H+ [cytosol] + L-Serine [cytosol] + ADP [cytosol]

49. L-threonine dehydrogenase (w/ AOBUTDs) (THRD), EC 1.1.1.103
   L-Threonine + NAD+ → NADH + L-2-Amino-3-oxobutanoate + H+  (cytosol)

50. UDP-N-acetyl-mannosamine (2NAc3N) acid (CH3C=NH) addase (UACMAN_ASTER_s)
   UDP-N-acetyl-D-mannosamine (2NAc3N) acid → UDP-N-acetyl-D-mannosamine (2NAc(CH3C=NH)) acid  (cytosol)

51. beta-Alanine transport in via proton symport (ala__Bt2)
   beta-Alanine [extracellular] + H+ [extracellular] → beta-Alanine [cytosol] + H+ [cytosol]